Tyrosine metabolism in Marvinbryantia formatexigens I-52, DSM 14469
Subsystem of AGORA 1.03 Marvinbryantia formatexigens I-52, DSM 14469, a genome-scale metabolic model of Marvinbryantia formatexigens I-52, DSM 14469. It holds 3 reactions and 2 genes.

reaction | equation | compartment | EC | gene rule | PMID
prephenate dehydrogenase | Nicotinamide adenine dinucleotide + Prephenate → 3-(4-hydroxyphenyl)pyruvate + carbon dioxide + Nicotinamide adenine dinucleotide - reduced | cytosol | 1.3.1.12 | 478749.5.peg.2479 | -
Tyrosine Transaminase | 2-Oxoglutarate + L-tyrosine ⇌ 3-(4-hydroxyphenyl)pyruvate + L-glutamate(1-) | cytosol | 2.6.1.1, 2.6.1.5, 2.6.1.57 | 478749.5.peg.4180 | -
PrephenateNADP+ oxidoreductase(decarboxylating) | Nicotinamide adenine dinucleotide phosphate + Prephenate → 3-(4-hydroxyphenyl)pyruvate + carbon dioxide + Nicotinamide adenine dinucleotide phosphate - reduced | cytosol | 1.3.1.13 | 478749.5.peg.2479 | -

Genes: 478749.5.peg.2479, 478749.5.peg.4180